Caprolactam degradation in Thiomonas intermedia (strain K12)
Subsystem of Path2Models BMID000000141524, a genome-scale metabolic model of Thiomonas intermedia (strain K12). It holds 2 reactions and 5 genes.
The model assigns no subsystems; reactions are grouped by the KEGG pathway of their KEGG reaction, so a group may be only a fragment of its pathway. Arrows are two-way because the pipeline did not curate directions.

- H2O + 2,3-didehydroadipoyl-CoA <-> 3-hydroxyadipyl-CoA in the intracellular. (3S)-3-hydroxyacyl-CoA hydro-lyase (EC 4.2.1.17), encoded by Tint_0302.
- H(+) + NADH(2-) + 3-oxoadipyl-CoA(5-) <-> 3-hydroxyadipyl-CoA + NAD(+) in the intracellular. (S)-3-hydroxyacyl-CoA:NAD+ oxidoreductase (EC 1.1.1.157, 1.1.1.35), encoded by Tint_3007 or MetaCyc_GH6C_1614_MONOMER or MetaCyc_GH6C_2640_MONOMER or MetaCyc_GH6C_3054_MONOMER.